Pathway: Biosynthesis of type II polyketide products - Streptomyces malaysiensis subsp. malaysiensis CGMCC0516
KEGG pathway sauo01057
Organism: Streptomyces malaysiensis subsp. malaysiensis CGMCC0516 (Prokaryotes > Bacteria > Actinomycetota > Streptomyces)
The steps and any description are KEGG's general ones. This genome's genes are matched to them by orthology.
Only part of this genome's gene assignments is listed here.
Class: Metabolism > Metabolism of terpenoids and polyketides

Reactions
  6-Methylpretetramide => 4-Hydroxy-6-methylpretetramide. 6-Methylpretetramide + NADPH + Oxygen + H+ <=> 4-Hydroxy-6-methylpretetramide + NADP+ + H2O (R05463, EC 1.14.13.232). Catalysed by 6-methylpretetramide 4-monooxygenase: BV401_18000.
